# Metabolic pathways - Streptomyces sp. JL2001 (part 3 of 3)
KEGG pathway stjl01100
Organism: Streptomyces sp. JL2001 (Prokaryotes > Bacteria > Actinomycetota > Streptomyces)
Genes are placed on KEGG's reference pathway by orthology. The organism may not use every step.
Only part of this genome's gene assignments is listed here.

Further reactions:
8-Amino-7-(carboxyamino)nonanoate <=> Dethiobiotin. 8-Amino-7-(carboxyamino)nonanoate + ATP <=> Dethiobiotin + ADP + Orthophosphate (R12934, EC 6.3.3.3). Catalysed by dethiobiotin synthetase: bioD.
L-Glutamate <=> L-Glutamyl 5-phosphate. ATP + L-Glutamate <=> ADP + L-Glutamyl 5-phosphate (R00239, EC 2.7.2.11). Catalysed by glutamate 5-kinase: proB (ACE1OA_22965).
(R)-2-Methylmalate <=> 2-Methylmaleate. (R)-2-Methylmalate <=> 2-Methylmaleate + H2O (R03896, EC 4.2.1.35). Catalysed by 3-isopropylmalate/(R)-2-methylmalate dehydratase small subunit: leuD.
2-Methylmaleate <=> D-erythro-3-Methylmalate. 2-Methylmaleate + H2O <=> D-erythro-3-Methylmalate (R03898, EC 4.2.1.35). Catalysed by 3-isopropylmalate/(R)-2-methylmalate dehydratase small subunit: leuD.
2-Oxo-2,3-dihydrofuran-5-acetate <=> 3-Oxoadipate. 2-Oxo-2,3-dihydrofuran-5-acetate + H2O <=> 3-Oxoadipate (R02991, EC 3.1.1.24). Catalysed by 3-oxoadipate enol-lactonase / 4-carboxymuconolactone decarboxylase: ACE1OA_07260.
dTDP-4-dehydro-beta-L-rhamnose <=> dTDP-L-rhamnose. dTDP-L-rhamnose + NADP+ <=> dTDP-4-dehydro-beta-L-rhamnose + NADPH + H+ (R02777, EC 1.1.1.133). Catalysed by dTDP-4-dehydrorhamnose reductase: rfbD (ACE1OA_22940).
Prephenate <=> Phenylpyruvate. Prephenate <=> Phenylpyruvate + H2O + CO2 (R01373, EC 4.2.1.51). Catalysed by prephenate dehydratase: pheA (ACE1OA_16995).
L-Arogenate <=> L-Phenylalanine. L-Arogenate <=> L-Phenylalanine + H2O + CO2 (R00691, EC 4.2.1.51). Catalysed by prephenate dehydratase: pheA.
Starch <=> D-Glucose 1-phosphate. Starch + Orthophosphate <=> Amylose + D-Glucose 1-phosphate (R02111, EC 2.4.1.1). Catalysed by glycogen phosphorylase: glgP (ACE1OA_10620); 4-alpha-glucanotransferase: malQ (ACE1OA_22605).
UDP-N-acetyl-alpha-D-glucosamine <=> UDP-N-acetyl-D-mannosamine (R00420, EC 5.1.3.14). Catalysed by UDP-N-acetylglucosamine 2-epimerase (non-hydrolysing): wecB (ACE1OA_06320).
Ubiquinone + NADH + H+ => Ubiquinol + NAD+. Ubiquinone + NADH + H+ + 4 H+ <=> Ubiquinol + NAD+ + 4 H+ (R11945, EC 7.1.1.2). Catalysed by NADH-quinone oxidoreductase subunit A: ACE1OA_14730; NADH-quinone oxidoreductase subunit E: nuoE (ACE1OA_14930); NADH-quinone oxidoreductase subunit F: nuoF (ACE1OA_14925); NADH-quinone oxidoreductase subunit K: nuoK (ACE1OA_14700), nuoK (ACE1OA_14900).
D-Ribose 5-phosphate <=> 5-Phospho-alpha-D-ribose 1-diphosphate. ATP + D-Ribose 5-phosphate <=> AMP + 5-Phospho-alpha-D-ribose 1-diphosphate (R01049, EC 2.7.6.1). Catalysed by ribose-phosphate pyrophosphokinase: ACE1OA_20565.
D-Ribose 5-phosphate + D-Glyceraldehyde 3-phosphate + L-Glutamine <=> Pyridoxal phosphate. D-Ribose 5-phosphate + D-Glyceraldehyde 3-phosphate + L-Glutamine <=> Pyridoxal phosphate + L-Glutamate + 3 H2O + Orthophosphate (R10089, EC 4.3.3.6). Catalysed by pyridoxal 5'-phosphate synthase pdxS subunit: pdxS (ACE1OA_28745); pyridoxal 5'-phosphate synthase pdxT subunit: pdxT (ACE1OA_28750).
2-Oxoadipate <=> Glutaryl-CoA. 2-Oxoadipate + CoA + NAD+ <=> Glutaryl-CoA + CO2 + NADH + H+ (R01933, EC 1.2.1.-). Catalysed by dihydrolipoyl dehydrogenase: lpdA.
3-Oxostearoyl-[acp] <=> (3R)-3-Hydroxyoctadecanoyl-[acyl-carrier protein]. 3-Oxostearoyl-[acp] + NADPH + H+ <=> (3R)-3-Hydroxyoctadecanoyl-[acyl-carrier protein] + NADP+ (R07763, EC 1.1.1.100). Catalysed by 3-oxoacyl-[acyl-carrier protein] reductase: ACE1OA_07380.
Retinol <=> Retinal. Retinol + NAD+ <=> Retinal + NADH + H+ (R02124, EC 1.1.1.1). Catalysed by S-(hydroxymethyl)glutathione dehydrogenase / alcohol dehydrogenase: ACE1OA_27710.
CoA <=> Acyl-carrier protein. CoA + Apo-[acyl-carrier protein] <=> Adenosine 3',5'-bisphosphate + Acyl-carrier protein (R01625, EC 2.7.8.7). Catalysed by enterobactin synthetase component D / holo-[acyl-carrier protein] synthase: ACE1OA_07640.
Butanoyl-CoA <=> Crotonoyl-CoA. Butanoyl-CoA + NADP+ <=> Crotonoyl-CoA + NADPH + H+ (R09738, EC 1.3.1.86). Catalysed by crotonyl-CoA reductase: ccrA (ACE1OA_06975).
3-Oxopropanoate <=> beta-Alanine. beta-Alanine + 2-Oxoglutarate <=> 3-Oxopropanoate + L-Glutamate (R00908, EC 2.6.1.19). Catalysed by 4-aminobutyrate aminotransferase / (S)-3-amino-2-methylpropionate transaminase / 5-aminovalerate transaminase: gabT.
Propanoyl-CoA <=> Propanoyl phosphate. Propanoyl-CoA + Orthophosphate <=> Propanoyl phosphate + CoA (R00921, EC 2.3.1.8). Catalysed by phosphate acetyltransferase: pta.
Propanoyl-CoA <=> 2-Methylacetoacetyl-CoA. Propanoyl-CoA + Acetyl-CoA <=> CoA + 2-Methylacetoacetyl-CoA (R00927, EC 2.3.1.16). Catalysed by acetyl-CoA acyltransferase: ACE1OA_02955, ACE1OA_24370.
L-Glutamate <=> L-Glutamine. L-Glutamine + H2O <=> L-Glutamate + Ammonia (R00256, EC 3.5.1.2, 6.3.5.5). Catalysed by carbamoyl-phosphate synthase large subunit: carB; carbamoyl-phosphate synthase small subunit: carA; phosphoribosylformylglycinamidine synthase subunit PurQ / glutaminase: purQ.
2-Oxoglutarate <=> L-Glutamate. 2 L-Glutamate + NADP+ <=> L-Glutamine + 2-Oxoglutarate + NADPH + H+ (R00114, EC 1.4.1.13). Catalysed by glutamate synthase (NADPH) large chain: gltB; glutamate synthase (NADPH) small chain: ACE1OA_25910.
Glyoxylate <=> 2-Hydroxy-3-oxopropanoate. 2 Glyoxylate <=> 2-Hydroxy-3-oxopropanoate + CO2 (R00013, EC 4.1.1.47). Catalysed by tartronate-semialdehyde synthase: gcl (ACE1OA_07535).
Acetate <=> Acetyl adenylate. ATP + Acetate <=> Diphosphate + Acetyl adenylate (R00316, EC 6.2.1.1). Catalysed by acetyl-CoA synthetase: ACE1OA_07565.
Acetyl adenylate <=> Acetyl-CoA. Acetyl adenylate + CoA <=> AMP + Acetyl-CoA (R00236, EC 6.2.1.1). Catalysed by acetyl-CoA synthetase: ACE1OA_07565.
Pyruvate <=> Acetyl-CoA. Pyruvate + CoA + NAD+ <=> Acetyl-CoA + CO2 + NADH + H+ (R00209, EC 1.2.1.104). Catalysed by pyruvate dehydrogenase E1 component subunit alpha: pdhA (ACE1OA_02765); pyruvate dehydrogenase E1 component: aceE (ACE1OA_23895), aceE (ACE1OA_25085); dihydrolipoyl dehydrogenase: lpdA.
Pyruvate <=> L-Cysteine. L-Cysteine + H2O <=> Hydrogen sulfide + Pyruvate + Ammonia (R00782, EC 4.4.1.13). Catalysed by cysteine-S-conjugate beta-lyase: ACE1OA_18520.
L-Cystine <=> Thiocysteine. L-Cystine + H2O <=> Pyruvate + Ammonia + Thiocysteine (R02408, EC 4.4.1.13). Catalysed by cysteine-S-conjugate beta-lyase: ACE1OA_18520.
3-Sulfino-L-alanine <=> Hypotaurine. 3-Sulfino-L-alanine <=> Hypotaurine + CO2 (R02466, EC 4.1.1.15). Catalysed by glutamate decarboxylase: ACE1OA_34755.
Taurine <=> L-Cysteate. L-Cysteate <=> Taurine + CO2 (R01682, EC 4.1.1.15). Catalysed by glutamate decarboxylase: ACE1OA_34755.
Phosphoenolpyruvate <=> Pyruvate. Nucleoside triphosphate + Pyruvate <=> NDP + Phosphoenolpyruvate (R02320, EC 2.7.1.40). Catalysed by pyruvate kinase: pyk.
Enolpyruvoyl-2-diphospho-5'-guanosine <=> Dehydro coenzyme F420-0. Enolpyruvoyl-2-diphospho-5'-guanosine + 7,8-Didemethyl-8-hydroxy-5-deazariboflavin <=> GMP + Dehydro coenzyme F420-0 (R12648, EC 2.7.8.28). Catalysed by LPPG:FO 2-phospho-L-lactate transferase: cofD.
2-Oxoglutarate <=> Succinyl-CoA. 2-Oxoglutarate + CoA + NAD+ <=> Succinyl-CoA + CO2 + NADH + H+ (R08549, EC 1.2.1.105). Catalysed by dihydrolipoyl dehydrogenase: lpdA.
D-Glutamate <=> D-Glutamine. D-Glutamine + H2O <=> D-Glutamate + Ammonia (R01579, EC 3.5.1.2). Catalysed by phosphoribosylformylglycinamidine synthase subunit PurQ / glutaminase: purQ.
(S)-Methylmalonate semialdehyde <=> Propanoyl-CoA. (S)-Methylmalonate semialdehyde + CoA + NAD+ <=> Propanoyl-CoA + CO2 + NADH + H+ (R00935, EC 1.2.1.27). Catalysed by malonate-semialdehyde dehydrogenase (acetylating) / methylmalonate-semialdehyde dehydrogenase: mmsA.
(S)-Methylmalonate semialdehyde <=> L-3-Aminoisobutanoate. L-3-Aminoisobutanoate + 2-Oxoglutarate <=> (S)-Methylmalonate semialdehyde + L-Glutamate (R04188, EC 2.6.1.22). Catalysed by 4-aminobutyrate aminotransferase / (S)-3-amino-2-methylpropionate transaminase / 5-aminovalerate transaminase: gabT.
L-Phenylalanine <=> 2-Phenylacetamide. L-Phenylalanine + Oxygen <=> 2-Phenylacetamide + CO2 (R00698, EC 1.11.1.21). Catalysed by catalase-peroxidase: katG (ACE1OA_03750), katG (ACE1OA_33270).
4-Coumaryl alcohol <=> p-Hydroxyphenyl lignin (R04007, EC 1.11.1.21). Catalysed by catalase-peroxidase: katG.
Coniferyl alcohol <=> Guaiacyl lignin (R02596, EC 1.11.1.21). Catalysed by catalase-peroxidase: katG.
Sinapyl alcohol <=> Syringyl lignin (R03919, EC 1.11.1.21). Catalysed by catalase-peroxidase: katG.
Itaconate <=> Itaconyl-CoA. ATP + Itaconate + CoA <=> ADP + Orthophosphate + Itaconyl-CoA (R02404, EC 6.2.1.5). Catalysed by succinyl-CoA synthetase alpha subunit: sucD; succinyl-CoA synthetase beta subunit: sucC.
GDP <=> GTP. GTP + Pyruvate <=> GDP + Phosphoenolpyruvate (R00430, EC 2.7.1.40). Catalysed by pyruvate kinase: pyk.
Guanine <=> GMP. GMP + Diphosphate <=> Guanine + 5-Phospho-alpha-D-ribose 1-diphosphate (R01229, EC 2.4.2.8). Catalysed by hypoxanthine phosphoribosyltransferase: hpt (ACE1OA_19130).
Xanthine <=> Xanthosine 5'-phosphate. Xanthosine 5'-phosphate + Diphosphate <=> Xanthine + 5-Phospho-alpha-D-ribose 1-diphosphate (R02142, EC 2.4.2.8). Catalysed by hypoxanthine phosphoribosyltransferase: hpt.
dGTP <=> dGMP. dGTP + H2O <=> dGMP + Diphosphate (R01855, EC 3.6.1.-). Catalysed by XTP/dITP diphosphohydrolase: rdgB (ACE1OA_21685).
Tetrahydrofolate <=> 10-Formyltetrahydrofolate. 10-Formyltetrahydrofolate + H2O <=> Formate + Tetrahydrofolate (R00944, EC 3.5.1.10). Catalysed by formyltetrahydrofolate deformylase: purU (ACE1OA_15185).
Tetrahydrofolate <=> 5,10-Methenyltetrahydrofolate. 5'-Phosphoribosylglycinamide + 5,10-Methenyltetrahydrofolate + H2O <=> 5'-Phosphoribosyl-N-formylglycinamide + Tetrahydrofolate (R04326, EC 2.1.2.2). Catalysed by phosphoribosylglycinamide formyltransferase 1: purN.
AMP <=> Adenosine. ATP + Adenosine <=> ADP + AMP (R00185, EC 2.7.1.20). Catalysed by adenosine kinase: ACE1OA_25230.
dATP <=> dADP. dATP + Pyruvate <=> dADP + Phosphoenolpyruvate (R01138, EC 2.7.1.40). Catalysed by pyruvate kinase: pyk.
Deoxyadenosine <=> Deoxyinosine. Deoxyadenosine + H2O <=> Deoxyinosine + Ammonia (R02556, EC 3.5.4.4). Catalysed by adenosine deaminase: ACE1OA_06750.
Cob(I)yrinate a,c diamide <=> Adenosyl cobyrinate a,c diamide. Cob(I)yrinate a,c diamide + ATP <=> Adenosyl cobyrinate a,c diamide + Triphosphate (R05220, EC 2.5.1.17). Catalysed by cob(I)alamin adenosyltransferase: cobO.
IMP <=> Hypoxanthine. IMP + Diphosphate <=> Hypoxanthine + 5-Phospho-alpha-D-ribose 1-diphosphate (R01132, EC 2.4.2.8). Catalysed by hypoxanthine phosphoribosyltransferase: hpt.
3-Methyl-2-oxobutanoic acid <=> L-Valine. L-Valine + Pyruvate <=> 3-Methyl-2-oxobutanoic acid + L-Alanine (R01215, EC 2.6.1.66). Catalysed by alanine-synthesizing transaminase: ACE1OA_26285.
3-Methyl-2-oxobutanoic acid <=> [Dihydrolipoyllysine-residue (2-methylpropanoyl)transferase] S-(2-methylpropanoyl)dihydrolipoyllysine. 3-Methyl-2-oxobutanoic acid + Enzyme N6-(lipoyl)lysine <=> [Dihydrolipoyllysine-residue (2-methylpropanoyl)transferase] S-(2-methylpropanoyl)dihydrolipoyllysine + CO2 (R01701, EC 1.2.4.4). Catalysed by 2-oxoisovalerate dehydrogenase E1 component subunit alpha: pdhA.
2-Oxobutanoate <=> 2-(alpha-Hydroxypropyl)thiamine diphosphate. 2-Oxobutanoate + Thiamin diphosphate <=> 2-(alpha-Hydroxypropyl)thiamine diphosphate + CO2 (R10996, EC 1.2.4.4). Catalysed by 2-oxoisovalerate dehydrogenase E1 component subunit alpha: pdhA.
2-(alpha-Hydroxypropyl)thiamine diphosphate <=> Enzyme N6-(S-propyldihydrolipoyl)lysine. 2-(alpha-Hydroxypropyl)thiamine diphosphate + Enzyme N6-(lipoyl)lysine <=> Enzyme N6-(S-propyldihydrolipoyl)lysine + Thiamin diphosphate (R10997, EC 1.2.4.4). Catalysed by 2-oxoisovalerate dehydrogenase E1 component subunit alpha: pdhA.
(S)-3-Methyl-2-oxopentanoic acid <=> [Dihydrolipoyllysine-residue (2-methylpropanoyl)transferase] S-(2-methylbutanoyl)dihydrolipoyllysine. (S)-3-Methyl-2-oxopentanoic acid + Enzyme N6-(lipoyl)lysine <=> [Dihydrolipoyllysine-residue (2-methylpropanoyl)transferase] S-(2-methylbutanoyl)dihydrolipoyllysine + CO2 (R04225, EC 1.2.4.4). Catalysed by 2-oxoisovalerate dehydrogenase E1 component subunit alpha: pdhA.
beta-D-Glucose <=> beta-D-Glucose 6-phosphate. ATP + beta-D-Glucose <=> ADP + beta-D-Glucose 6-phosphate (R01600, EC 2.7.1.2). Catalysed by glucokinase: ACE1OA_07290, ACE1OA_15640, ACE1OA_25380.
beta-D-Glucose <=> beta-D-Glucose 6-phosphate. Polyphosphate + beta-D-Glucose <=> Polyphosphate + beta-D-Glucose 6-phosphate (R02187, EC 2.7.1.63). Catalysed by polyphosphate glucokinase: ppgK.
alpha-D-Glucose 6-phosphate <=> alpha-D-Glucose. Protein N(pi)-phospho-L-histidine + D-Glucose <=> Protein histidine + alpha-D-Glucose 6-phosphate (R02738, EC 2.7.1.199). Catalysed by sugar PTS system EIIA component: ACE1OA_29420.
CDP <=> CMP. ATP + CMP <=> ADP + CDP (R00512, EC 2.7.4.25). Catalysed by CMP/dCMP kinase: cmk (ACE1OA_27375).
dCTP <=> dUTP. dCTP + H2O <=> dUTP + Ammonia (R02325, EC 3.5.4.13). Catalysed by dCTP deaminase: dcd (ACE1OA_18380).
dUDP <=> dUMP. ATP + dUMP <=> ADP + dUDP (R02098, EC 2.7.4.9). Catalysed by dTMP kinase: tmk.
L-Serine <=> 5,10-Methylenetetrahydromethanopterin. L-Serine + 5,6,7,8-Tetrahydromethanopterin <=> 5,10-Methylenetetrahydromethanopterin + Glycine + H2O (R09099, EC 2.1.2.1). Catalysed by glycine hydroxymethyltransferase: glyA.
Chitin <=> N-Acetyl-D-glucosamine. Chitin + H2O <=> N-Acetyl-D-glucosamine + Chitin (R01206, EC 3.2.1.14). Catalysed by chitinase: ACE1OA_10980.
Chitin <=> Chitobiose. Chitin + H2O <=> Chitobiose + Chitin (R02334, EC 3.2.1.14). Catalysed by chitinase: ACE1OA_10980.
Uroporphyrinogen I <=> Coproporphyrinogen I. Uroporphyrinogen I <=> Coproporphyrinogen I + 4 CO2 (R04972, EC 4.1.1.37). Catalysed by uroporphyrinogen decarboxylase: hemE.
UMP <=> Uracil. UMP + Diphosphate <=> Uracil + 5-Phospho-alpha-D-ribose 1-diphosphate (R00966, EC 2.4.2.9). Catalysed by uracil phosphoribosyltransferase: upp (ACE1OA_16720); pyrimidine operon attenuation protein / uracil phosphoribosyltransferase: pyrR (ACE1OA_28940).
L-Homocysteine <=> L-Methionine. S-Methyl-L-methionine + L-Homocysteine <=> 2 L-Methionine (R11063, EC 2.1.1.10). Catalysed by homocysteine S-methyltransferase: mmuM (ACE1OA_08400).
UDP-N-acetylmuramoyl-L-alanyl-gamma-D-glutamyl-meso-2,6-diaminopimelate <=> UDP-N-acetylmuramoyl-L-alanyl-D-glutamyl-6-carboxy-L-lysyl-D-alanyl-D-alanine. ATP + UDP-N-acetylmuramoyl-L-alanyl-gamma-D-glutamyl-meso-2,6-diaminopimelate + D-Alanyl-D-alanine <=> ADP + Orthophosphate + UDP-N-acetylmuramoyl-L-alanyl-D-glutamyl-6-carboxy-L-lysyl-D-alanyl-D-alanine (R04617, EC 6.3.2.10). Catalysed by UDP-N-acetylmuramoyl-tripeptide--D-alanyl-D-alanine ligase: murF (ACE1OA_25585).
Undecaprenyl-diphospho-N-acetylmuramoyl-L-alanyl-D-glutamyl-meso-2,6-diaminopimeloyl-D-alanyl-D-alanine <=> Undecaprenyl-diphospho-N-acetylmuramoyl-(N-acetylglucosamine)-L-alanyl-D-glutamyl-meso-2,6-diaminopimeloyl-D-alanyl-D-alanine. Undecaprenyl-diphospho-N-acetylmuramoyl-L-alanyl-D-glutamyl-meso-2,6-diaminopimeloyl-D-alanyl-D-alanine + UDP-N-acetyl-alpha-D-glucosamine <=> Undecaprenyl-diphospho-N-acetylmuramoyl-(N-acetylglucosamine)-L-alanyl-D-glutamyl-meso-2,6-diaminopimeloyl-D-alanyl-D-alanine + UDP (R05032, EC 2.4.1.227). Catalysed by UDP-N-acetylglucosamine--N-acetylmuramyl-(pentapeptide) pyrophosphoryl-undecaprenol N-acetylglucosamine transferase: murG (ACE1OA_25605).
alpha,alpha'-Trehalose 6-phosphate <=> alpha,alpha-Trehalose. alpha,alpha'-Trehalose 6-phosphate + H2O <=> alpha,alpha-Trehalose + Orthophosphate (R02778, EC 3.1.3.12). Catalysed by trehalose 6-phosphate phosphatase: otsB (ACE1OA_15625).
L-Formylkynurenine <=> Formylanthranilate. L-Formylkynurenine + H2O <=> Formylanthranilate + L-Alanine (R03936, EC 3.7.1.3). Catalysed by kynureninase: kynU.
Anthranilate <=> L-Kynurenine. L-Kynurenine + H2O <=> Anthranilate + L-Alanine (R00987, EC 3.7.1.3). Catalysed by kynureninase: kynU.
3-Hydroxyanthranilate <=> Cinnavalininate. 2 3-Hydroxyanthranilate + 4 Oxygen <=> Cinnavalininate + 2 Superoxide + 2 Hydrogen peroxide + 2 H+ (R02670, EC 1.11.1.21). Catalysed by catalase-peroxidase: katG.
Nicotinate D-ribonucleotide <=> Deamino-NAD+. Deamino-NAD+ + H2O <=> AMP + Nicotinate D-ribonucleotide (R03004, EC 3.6.1.22). Catalysed by NAD+ diphosphatase: nudC (ACE1OA_12140), nudC (ACE1OA_23700).
dGDP <=> dGTP. dGTP + Pyruvate <=> dGDP + Phosphoenolpyruvate (R01858, EC 2.7.1.40). Catalysed by pyruvate kinase: pyk.
dCDP <=> dCMP. ATP + dCMP <=> ADP + dCDP (R01665, EC 2.7.4.25). Catalysed by CMP/dCMP kinase: cmk.
Links Enzyme N6-(lipoyl)lysine + 4-Methyl-2-oxopentanoate and [Dihydrolipoyllysine-residue (2-methylpropanoyl)transferase] S-(3-methylbutanoyl)dihydrolipoyllysine. 4-Methyl-2-oxopentanoate + Enzyme N6-(lipoyl)lysine <=> [Dihydrolipoyllysine-residue (2-methylpropanoyl)transferase] S-(3-methylbutanoyl)dihydrolipoyllysine + CO2 (R01702, EC 1.2.4.4). Catalysed by 2-oxoisovalerate dehydrogenase E1 component subunit alpha: pdhA.
L-Alanine <=> D-Alanine (R00401, EC 5.1.1.1). Catalysed by alanine racemase: alr (ACE1OA_14140).
Indole <=> L-Tryptophan. L-Serine + Indole <=> L-Tryptophan + H2O (R00674, EC 4.2.1.20). Catalysed by tryptophan synthase alpha chain: trpA.
7,8-Diaminononanoate <=> 8-Amino-7-(carboxyamino)nonanoate. 7,8-Diaminononanoate + CO2 <=> 8-Amino-7-(carboxyamino)nonanoate (R12933, EC 6.3.3.3). Catalysed by dethiobiotin synthetase: bioD.
3-Oxopimeloyl-CoA <=> Glutaryl-CoA. 3-Oxopimeloyl-CoA + CoA <=> Glutaryl-CoA + Acetyl-CoA (R05586, EC 2.3.1.16). Catalysed by acetyl-CoA acyltransferase: ACE1OA_02955, ACE1OA_24370.
Urea-1-carboxylate <=> CO2. Urea-1-carboxylate + H2O <=> 2 CO2 + 2 Ammonia (R00005, EC 3.5.1.54). Catalysed by allophanate hydrolase: atzF (ACE1OA_04775).
Urea <=> HCO3-. Urea + 2 H2O <=> HCO3- + 2 Ammonia (R13420, EC 3.5.1.5). Catalysed by urease subunit gamma: ACE1OA_29960; urease subunit gamma/beta: ureA (ACE1OA_10190).
Starch <=> Dextrin. Starch <=> Dextrin + Maltose (R02112, EC 3.2.1.1). Catalysed by alpha-amylase: ACE1OA_24870.
Maltodextrin <=> Maltose. Maltodextrin + H2O <=> Maltose (R11262, EC 3.2.1.1). Catalysed by alpha-amylase: ACE1OA_24870.
Maltose <=> D-Glucose. Amylose + n D-Glucose <=> n Maltose (R05196, EC 2.4.1.25). Catalysed by 4-alpha-glucanotransferase: malQ.
N-Acylsphingosine <=> Glucosylceramide. Glucosylceramide + H2O <=> D-Glucose + N-Acylsphingosine (R01498, EC 3.2.1.45). Catalysed by glucosylceramidase: ACE1OA_32440.
S-(Hydroxymethyl)glutathione <=> S-Formylglutathione. S-(Hydroxymethyl)glutathione + NAD+ <=> S-Formylglutathione + NADH + H+ (R06983, EC 1.1.1.284). Catalysed by S-(hydroxymethyl)glutathione dehydrogenase / alcohol dehydrogenase: ACE1OA_27710.
Propanoate <=> Propanoyl-CoA. ATP + Propanoate + CoA <=> AMP + Diphosphate + Propanoyl-CoA (R00925, EC 6.2.1.1). Catalysed by acetyl-CoA synthetase: ACE1OA_07565.
Glycerone <=> Glycerone phosphate. Phosphoenolpyruvate + Glycerone <=> Pyruvate + Glycerone phosphate (R01012, EC 2.7.1.121). Catalysed by phosphoenolpyruvate---glycerone phosphotransferase subunit DhaK: dhaK (ACE1OA_31420).
3,4-Dihydroxymandelaldehyde <=> 3,4-Dihydroxyphenylethyleneglycol. 3,4-Dihydroxyphenylethyleneglycol + NAD+ <=> 3,4-Dihydroxymandelaldehyde + NADH + H+ (R04880, EC 1.1.1.1). Catalysed by S-(hydroxymethyl)glutathione dehydrogenase / alcohol dehydrogenase: ACE1OA_27710.
Parapyruvate <=> Pyruvate. Parapyruvate <=> 2 Pyruvate (R00008, EC 4.1.3.17). Catalysed by 4-hydroxy-4-methyl-2-oxoglutarate aldolase: ligK (ACE1OA_03225).
sn-Glycerol 3-phosphate <=> Glycerol. ATP + Glycerol <=> ADP + sn-Glycerol 3-phosphate (R00847, EC 2.7.1.30). Catalysed by glycerol kinase: glpK (ACE1OA_28005).
N-Acetyl-D-glucosamine 6-phosphate <=> D-Glucosamine 6-phosphate. N-Acetyl-D-glucosamine 6-phosphate + H2O <=> D-Glucosamine 6-phosphate + Acetate (R02059, EC 3.5.1.25). Catalysed by N-acetylglucosamine-6-phosphate deacetylase: nagA (ACE1OA_15645).
N-Acetyl-D-glucosamine 6-phosphate <=> N-Acetylmuramic acid 6-phosphate. (R)-Lactate + N-Acetyl-D-glucosamine 6-phosphate <=> N-Acetylmuramic acid 6-phosphate + H2O (R08555, EC 4.2.1.126). Catalysed by N-acetylmuramic acid 6-phosphate etherase: murQ (ACE1OA_15555).
CDP-diacylglycerol <=> Phosphatidylglycerophosphate. CDP-diacylglycerol + sn-Glycerol 3-phosphate <=> CMP + Phosphatidylglycerophosphate (R01801, EC 2.7.8.5). Catalysed by CDP-diacylglycerol---glycerol-3-phosphate 3-phosphatidyltransferase: pgsA (ACE1OA_09175).
D-Glucose 6-phosphate <=> D-Glucose. ATP + D-Glucose <=> ADP + D-Glucose 6-phosphate (R00299, EC 2.7.1.2). Catalysed by glucokinase: ACE1OA_07290, ACE1OA_15640, ACE1OA_25380.
D-Glucose 6-phosphate <=> D-Fructose 6-phosphate (R00771, EC 5.3.1.9). Catalysed by glucose-6-phosphate isomerase: pgi.
D-Glucose 6-phosphate <=> 1D-myo-Inositol 3-phosphate (R07324, EC 5.5.1.4). Catalysed by myo-inositol-1-phosphate synthase: ACE1OA_06465.
D-Ornithine <=> D-Arginine. D-Arginine + H2O <=> D-Ornithine + Urea (R02458, EC 3.5.3.10). Catalysed by guanidinobutyrase / D-arginase: speB (ACE1OA_22125).
Glutathione <=> Cys-Gly. Glutathione + H2O <=> Cys-Gly + L-Glutamate (R00494, EC 3.4.19.13). Catalysed by gamma-glutamyltranspeptidase / glutathione hydrolase: ggt (ACE1OA_07210).
Cys-Gly <=> Glycine + L-Cysteine. Cys-Gly + H2O <=> L-Cysteine + Glycine (R00899, EC 3.4.11.2). Catalysed by aminopeptidase N: pepN (ACE1OA_22635), pepN (ACE1OA_22695), pepN (ACE1OA_26075).
Glutathione <=> (5-L-Glutamyl)-L-amino acid. Glutathione + L-Amino acid <=> Cys-Gly + (5-L-Glutamyl)-L-amino acid (R01262, EC 2.3.2.2). Catalysed by gamma-glutamyltranspeptidase / glutathione hydrolase: ggt.
R-S-Glutathione <=> R-S-Cysteinylglycine. R-S-Glutathione + H2O <=> R-S-Cysteinylglycine + L-Glutamate (R03916, EC 2.3.2.2). Catalysed by gamma-glutamyltranspeptidase / glutathione hydrolase: ggt.
R-S-Cysteinylglycine <=> S-Substituted L-cysteine. R-S-Cysteinylglycine + H2O <=> S-Substituted L-cysteine + Glycine (R04951, EC 3.4.11.2). Catalysed by aminopeptidase N: pepN.
Peptide <=> L-Proline. Peptide + H2O <=> L-Proline + Peptide (R00135, EC 3.4.11.5). Catalysed by proline iminopeptidase: pip (ACE1OA_16690).
4-Carboxy-4-hydroxy-2-oxoadipate <=> Oxaloacetate. 4-Carboxy-4-hydroxy-2-oxoadipate <=> Oxaloacetate + Pyruvate (R00350, EC 4.1.3.17). Catalysed by 4-hydroxy-4-methyl-2-oxoglutarate aldolase: ligK.
4-Hydroxy-2-oxoglutarate <=> Glyoxylate. 4-Hydroxy-2-oxoglutarate <=> Pyruvate + Glyoxylate (R00470, EC 4.1.3.42). Catalysed by 2-dehydro-3-deoxyphosphogluconate aldolase / (4S)-4-hydroxy-2-oxoglutarate aldolase: eda.
ITP <=> IMP. ITP + H2O <=> IMP + Diphosphate (R00720, EC 3.6.1.66). Catalysed by XTP/dITP diphosphohydrolase: rdgB.
ITP <=> IDP. ATP + IDP <=> ADP + ITP (R00722, EC 2.7.4.6). Catalysed by nucleoside-diphosphate kinase: ndk.
Ethanol <=> Acetaldehyde. Ethanol + NAD+ <=> Acetaldehyde + NADH + H+ (R00754, EC 1.1.1.1). Catalysed by S-(hydroxymethyl)glutathione dehydrogenase / alcohol dehydrogenase: ACE1OA_27710.
D-Ribose <=> D-Ribose 5-phosphate. ATP + D-Ribose <=> ADP + D-Ribose 5-phosphate (R01051, EC 2.7.1.15). Catalysed by ribokinase: rbsK (ACE1OA_25875).
Cob(I)alamin <=> Cobamide coenzyme. ATP + Cob(I)alamin <=> Triphosphate + Cobamide coenzyme (R01492, EC 2.5.1.17). Catalysed by cob(I)alamin adenosyltransferase: cobO.
Mannitol <=> D-Mannitol 1-phosphate. D-Mannitol 1-phosphate + H2O <=> Mannitol + Orthophosphate (R02167, EC 3.1.3.22). Catalysed by mannitol-1-/sugar-/sorbitol-6-phosphatase: ACE1OA_15050, ACE1OA_24190.
Nicotinamide D-ribonucleotide <=> NAD+. NAD+ + H2O <=> AMP + Nicotinamide D-ribonucleotide (R00103, EC 3.6.1.22). Catalysed by NAD+ diphosphatase: nudC.
Nicotinamide D-ribonucleotide <=> NAD+. ATP + Nicotinamide D-ribonucleotide <=> Diphosphate + NAD+ (R00137, EC 2.7.7.1, 2.7.7.18). Catalysed by nicotinate-nucleotide adenylyltransferase: nadD; HTH-type transcriptional regulator, transcriptional repressor of NAD biosynthesis genes: ACE1OA_27335.
Nicotinamide-beta-riboside <=> Nicotinamide D-ribonucleotide. ATP + Nicotinamide-beta-riboside <=> ADP + Nicotinamide D-ribonucleotide (R02324, EC 2.7.1.22). Catalysed by HTH-type transcriptional regulator, transcriptional repressor of NAD biosynthesis genes: ACE1OA_27335.
beta-D-Fructose 6-phosphate <=> alpha-D-Glucose 6-phosphate. alpha-D-Glucose 6-phosphate <=> beta-D-Fructose 6-phosphate (R02740, EC 5.3.1.9). Catalysed by glucose-6-phosphate isomerase: pgi.
2-Deoxy-D-ribose 5-phosphate <=> Deoxyribose. 2-Deoxy-D-ribose 5-phosphate + ADP <=> Deoxyribose + ATP (R02750, EC 2.7.1.15). Catalysed by ribokinase: rbsK.
3-Oxoacyl-[acyl-carrier protein] <=> (3R)-3-Hydroxyacyl-[acyl-carrier protein]. (3R)-3-Hydroxyacyl-[acyl-carrier protein] + NADP+ <=> 3-Oxoacyl-[acyl-carrier protein] + NADPH + H+ (R02767, EC 1.1.1.100). Catalysed by 3-oxoacyl-[acyl-carrier protein] reductase: ACE1OA_07380.
UDP-N-acetylmuramoyl-L-alanine <=> UDP-N-acetylmuramoyl-L-alanyl-D-glutamate. ATP + UDP-N-acetylmuramoyl-L-alanine + D-Glutamate <=> ADP + Orthophosphate + UDP-N-acetylmuramoyl-L-alanyl-D-glutamate (R02783, EC 6.3.2.9). Catalysed by UDP-N-acetylmuramoylalanine--D-glutamate ligase: murD (ACE1OA_25595).
UDP-N-acetylmuramoyl-L-alanyl-gamma-D-glutamyl-L-lysine <=> UDPMurNAc(oyl-L-Ala-D-gamma-Glu-L-Lys-D-Ala-D-Ala). ATP + UDP-N-acetylmuramoyl-L-alanyl-gamma-D-glutamyl-L-lysine + D-Alanyl-D-alanine <=> ADP + Orthophosphate + UDPMurNAc(oyl-L-Ala-D-gamma-Glu-L-Lys-D-Ala-D-Ala) (R04573, EC 6.3.2.10). Catalysed by UDP-N-acetylmuramoyl-tripeptide--D-alanyl-D-alanine ligase: murF.
MurAc(oyl-L-Ala-D-gamma-Glu-L-Lys-D-Ala-D-Ala)-diphospho-undecaprenol <=> Undecaprenyl-diphospho-N-acetylmuramoyl-(N-acetylglucosamine)-L-alanyl-gamma-D-glutamyl-L-lysyl-D-alanyl-D-alanine. MurAc(oyl-L-Ala-D-gamma-Glu-L-Lys-D-Ala-D-Ala)-diphospho-undecaprenol + UDP-N-acetyl-alpha-D-glucosamine <=> Undecaprenyl-diphospho-N-acetylmuramoyl-(N-acetylglucosamine)-L-alanyl-gamma-D-glutamyl-L-lysyl-D-alanyl-D-alanine + UDP (R05662, EC 2.4.1.227). Catalysed by UDP-N-acetylglucosamine--N-acetylmuramyl-(pentapeptide) pyrophosphoryl-undecaprenol N-acetylglucosamine transferase: murG.
XTP <=> Xanthosine 5'-phosphate. XTP + H2O <=> Xanthosine 5'-phosphate + Diphosphate (R02720, EC 3.6.1.66). Catalysed by XTP/dITP diphosphohydrolase: rdgB.
Pantetheine <=> Pantetheine 4'-phosphate. ATP + Pantetheine <=> ADP + Pantetheine 4'-phosphate (R02971, EC 2.7.1.33). Catalysed by type I pantothenate kinase: coaA.
2-Carboxy-2,5-dihydro-5-oxofuran-2-acetate <=> 2-Oxo-2,3-dihydrofuran-5-acetate. 2-Carboxy-2,5-dihydro-5-oxofuran-2-acetate <=> 2-Oxo-2,3-dihydrofuran-5-acetate + CO2 (R03470, EC 4.1.1.44). Catalysed by 3-oxoadipate enol-lactonase / 4-carboxymuconolactone decarboxylase: ACE1OA_07260.
Carbamate <=> Carbamoyl phosphate. ATP + Carbamate <=> ADP + Carbamoyl phosphate (R01395, EC 6.3.5.5). Catalysed by carbamoyl-phosphate synthase large subunit: carB; carbamoyl-phosphate synthase small subunit: carA.
Glutaminyl-tRNA <=> L-Glutamyl-tRNA(Gln). Glutaminyl-tRNA + L-Glutamate + Orthophosphate + ADP <=> L-Glutamyl-tRNA(Gln) + L-Glutamine + ATP + H2O (R03905, EC 6.3.5.7). Catalysed by aspartyl-tRNA(Asn)/glutamyl-tRNA(Gln) amidotransferase subunit B: gatB (ACE1OA_10355); aspartyl-tRNA(Asn)/glutamyl-tRNA(Gln) amidotransferase subunit C: gatC (ACE1OA_10370).
Cortolone <=> Tetrahydrocortisone. Cortolone + NAD+ <=> Tetrahydrocortisone + NADH + H+ (R04831, EC 1.1.1.53). Catalysed by 3alpha(or 20beta)-hydroxysteroid dehydrogenase: ACE1OA_19945.
Cortol <=> Urocortisol. Cortol + NAD+ <=> Urocortisol + NADH + H+ (R04834, EC 1.1.1.53). Catalysed by 3alpha(or 20beta)-hydroxysteroid dehydrogenase: ACE1OA_19945.
Pregnanediol <=> Pregnanolone. Pregnanediol + NAD+ <=> Pregnanolone + NADH + H+ (R04847, EC 1.1.1.53). Catalysed by 3alpha(or 20beta)-hydroxysteroid dehydrogenase: ACE1OA_19945.
L-Selenocystathionine <=> Selenohomocysteine. L-Selenocystathionine + H2O <=> Selenohomocysteine + Ammonia + Pyruvate (R04941, EC 4.4.1.13). Catalysed by cysteine-S-conjugate beta-lyase: ACE1OA_18520.
Selenohomocysteine <=> L-Selenomethionine. Selenohomocysteine + 5-Methyltetrahydropteroyltri-L-glutamate <=> L-Selenomethionine + Tetrahydropteroyltri-L-glutamate (R09365, EC 2.1.1.14). Catalysed by 5-methyltetrahydropteroyltriglutamate--homocysteine methyltransferase: metE.
trans-3-Chloroallyl aldehyde <=> trans-3-Chloro-2-propene-1-ol. trans-3-Chloro-2-propene-1-ol + NAD+ <=> trans-3-Chloroallyl aldehyde + NADH + H+ (R05233, EC 1.1.1.1). Catalysed by S-(hydroxymethyl)glutathione dehydrogenase / alcohol dehydrogenase: ACE1OA_27710.
cis-3-Chloroallyl aldehyde <=> cis-3-Chloro-2-propene-1-ol. cis-3-Chloro-2-propene-1-ol + NAD+ <=> cis-3-Chloroallyl aldehyde + NADH + H+ (R05234, EC 1.1.1.1). Catalysed by S-(hydroxymethyl)glutathione dehydrogenase / alcohol dehydrogenase: ACE1OA_27710.
(S)-2-Aminobutanoate <=> gamma-L-Glutamyl-L-2-aminobutyrate. ATP + L-Glutamate + (S)-2-Aminobutanoate <=> ADP + Orthophosphate + gamma-L-Glutamyl-L-2-aminobutyrate (R10993, EC 6.3.2.2). Catalysed by glutamate---cysteine ligase: egtA.

Other genes on the map:
atpE (ACE1OA_11020): F-type H+-transporting ATPase subunit c [K02110]
atpA (ACE1OA_11005): F-type H+/Na+-transporting ATPase subunit alpha [K02111; EC 7.1.2.2, 7.2.2.1]
atpD (ACE1OA_10995): F-type H+/Na+-transporting ATPase subunit beta [K02112; EC 7.1.2.2, 7.2.2.1]
ctaD (ACE1OA_25245): cytochrome c oxidase subunit I [K02274; EC 7.1.1.9]
ctaD (ACE1OA_27440): cytochrome c oxidase subunit I [K02274; EC 7.1.1.9]
coxB (ACE1OA_25240): cytochrome c oxidase subunit II [K02275; EC 7.1.1.9]
mrdA (ACE1OA_22845): penicillin-binding protein 2 [K05515; EC 3.4.16.4]
ACE1OA_20055: D-alanyl-D-alanine carboxypeptidase family protein [K07258; EC 3.4.16.4]

Modules complete in this genome:
Histidine biosynthesis, PRPP => histidine (M00026)
De novo purine biosynthesis, PRPP + glutamine => IMP (M00048)
Adenine ribonucleotide biosynthesis, IMP => ADP,ATP (M00049)
Ectoine biosynthesis, aspartate => ectoine (M00033)
NADH:quinone oxidoreductase, prokaryotes (M00144)
Citrate cycle, second carbon oxidation, 2-oxoglutarate => oxaloacetate (M00011)
Gluconeogenesis, oxaloacetate => fructose-6P (M00003)
PRPP biosynthesis, ribose-5P => PRPP (M00005)
Pentose phosphate pathway, oxidative phase, glucose-6P => ribulose-5P (M00006)
Glycolysis (Embden-Meyerhof pathway), glucose => pyruvate (M00001)
Pentose phosphate pathway, non-oxidative phase, fructose-6P => ribose-5P (M00007)
Lysine biosynthesis, succinyl-DAP pathway, aspartate => lysine (M00016)
Coenzyme A biosynthesis, pantothenate => CoA (M00120)
Cobalamin biosynthesis, cobyrinate a,c-diamide => cobalamin (M00122)
C5 isoprenoid biosynthesis, non-mevalonate pathway (M00096)
Assimilatory sulfate reduction, sulfate => H2S (M00176)
Cytochrome c oxidase, prokaryotes (M00155)
UDP-Gal biosynthesis, Gal => UDP-Gal (M00554)
Isoleucine biosynthesis, threonine => 2-oxobutanoate => isoleucine (M00570)
F-type ATPase, prokaryotes and chloroplasts (M00157)
Phosphate acetyltransferase-acetate kinase pathway, acetyl-CoA => acetate (M00579)
Leucine biosynthesis, 2-oxoisovalerate => 2-oxoisocaproate (M00432)
beta-Oxidation (M00087)
Arginine biosynthesis, ornithine => arginine (M00844)
dTDP-L-Rha biosynthesis, Glc-1P => dTDP-L-Rha (M00793)
Lipoic acid biosynthesis, plants and bacteria, octanoyl-ACP => dihydrolipoyl-E2/H (M00881)
Pyrimidine deoxyribonucleotide biosynthesis, UDP => dTTP (M00938)
UDP-GlcNAc biosynthesis, prokaryotes, Fru-6P => UDP-GlcNAc (M00909)
Pyridoxal phosphate biosynthesis, R5P + glyceraldehyde-3P + glutamine => pyridoxal-P (M00916)
UDP-MurNAc biosynthesis, Fru-6P => UDP-MurNAc (M00995)
Ornithine-ammonia cycle (M00978)
GDP-Man biosynthesis, Fru-6P => GDP-Man (M01000)
